dTDP-3-acetamido-3,6-dideoxy-alpha-D-glucose biosynthesis in an organism or community that the file does not name
Subsystem of Leptolyngbya_sp.O-77 (paromita98/RECONSTRUCTION-OF-GENOME-SCALE-METABOLIC-MODEL), a genome-scale metabolic model of an organism or community that the file does not name. It holds 3 reactions and 6 genes.

1. dTTP:alpha-D-glucose-1-phosphate thymidylyltransferase (rxn01675_c0), EC 2.7.7.24
   Glucose-1-phosphate + TTP <-> PPi + dTDPglucose  (cytosol)
   Genes: NZ_AP017367_1_1483647_1484717 or NZ_AP017367_1_4778615_4779688

2. dTDPglucose 4,6-hydro-lyase (rxn01997_c0), EC 4.2.1.46
   dTDPglucose -> H2O + dTDP-4-oxo-6-deoxy-D-glucose  (cytosol)
   Genes: NZ_AP017367_1_1484869_1485894 or NZ_AP017367_1_4779820_4780836

3. dTDP-3-amino-3,6-dideoxy-alpha-D-glucopyranose:2-oxoglutarate aminotransferase (rxn04285_c0), EC 2.6.1.89
   L-Glutamate + dTDP-3-oxo-6-deoxy-D-glucose <-> 2-Oxoglutarate + dTDP-3-amino-3,6-dideoxy-D-glucose  (cytosol)
   Genes: NZ_AP017367_1_1001825_1002838 or NZ_AP017367_1_1763107_1764126